Citric acid cycle in Lactobacillus ruminis SPM0211
Subsystem of AGORA2 Lactobacillus ruminis SPM0211, a genome-scale metabolic model of Lactobacillus ruminis SPM0211, version 2.01. It holds 11 reactions and 8 genes.
Reactions are grouped by the subsystem they have in other AGORA2 strains.

1. aconitase (half-reaction A, Citrate hydro-lyase), EC 4.2.1.3
   Citrate <=> cis-Aconitate + Water  (cytoplasm)
   Genes: unknown gene and (LRU_RS08345 or WP_035171817.1)
   MetaNetX MNXR443

2. aconitase (half-reaction B, Isocitrate hydro-lyase), EC 4.2.1.3
   cis-Aconitate + Water <=> Isocitrate  (cytoplasm)
   Genes: unknown gene and (WP_035171817.1 or LRU_RS08345)
   MetaNetX MNXR30609

3. Isocitrate Dehydrogenase (NADP), EC 1.1.1.42
   Isocitrate + Nicotinamide adenine dinucleotide phosphate => 2-Oxoglutarate + Carbon dioxide + Nicotinamide adenine dinucleotide phosphate - reduced  (cytoplasm)
   Genes: 1040964.3.1782_7.peg

4. Oxaloacetate synthase, reversible, EC 2.3.3.1, 2.3.3.3, 4.1.3.7
   Citrate + Coenzyme A + proton <=> Acetyl-CoA + Water + Oxaloacetate  (cytoplasm)
   Genes: 1040964.3.1783.peg
   MetaNetX MNXR1298

5. ITP oxaloacetate carboxy lyase adding ITP phosphoenolpyruvate forming
   ITP(3-) + Oxaloacetate <=> Carbon dioxide + IDP(3-) + Phosphoenolpyruvate  (cytoplasm)
   Genes: LRU_RS02390
   MetaNetX MNXR71850

6. phosphoenolpyruvate carboxykinase, EC 4.1.1.49
   ATP + Oxaloacetate => ADP + Carbon dioxide + Phosphoenolpyruvate  (cytoplasm)
   Genes: 1040964.3.18_20.peg

7. fumarate reductase, EC 1.3.99.1
   Fumarate + Menaquinol 8 => Menaquinone 8 + Succinate  (cytoplasm)
   Genes: LRU_RS10015 and unknown genes
   MetaNetX MNXR26704

8. succinate dehydrogenase, EC 1.3.5.2
   Flavin adenine dinucleotide oxidized + Succinate <=> Flavin adenine dinucleotide reduced + Fumarate  (cytoplasm)
   Genes: LRU_RS10015
   MetaNetX MNXR82874

9. fumarate reductase, EC 1.3.99.1
   2-Demethylmenaquinol 8 + Fumarate => 2-Demethylmenaquinone 8 + Succinate  (cytoplasm)
   Genes: unknown gene and LRU_RS10015 and unknown genes
   MetaNetX MNXR69006

10. fumarate reductase, EC 1.3.99.1
   Fumarate + Ubiquinol-8 => Ubiquinone-8 + Succinate  (cytoplasm)

11. Fumarase, EC 4.2.1.2
   Fumarate + Water <=> L-malate  (cytoplasm)
   Genes: 1040964.3.1431_36.peg
   Rhea 12463; KEGG R01082; MetaNetX MNXR99705